One subsystem of AGORA2 Escherichia coli B799, a genome-scale metabolic model of Escherichia coli B799, version 2.01: 12 reactions and 18 genes.

1. Alanine Racemase, EC 5.1.1.1
   L-alanine <-> D-alanine  (cytosol)
   Genes: 550682.3.2947.peg or 550682.3.3798.peg
   Rhea 20252; KEGG R00401; MetaNetX MNXR95693

2. D-alanine--D-alanine ligase (EC 6.3.2.4)
   2 D-alanine + ATP -> ADP + D-Alanyl-D-alanine + proton + hydrogenphosphate  (cytosol)
   MetaNetX MNXR614

3. D-Amino acid dehydrogenase, EC 1.4.99.1
   D-alanine + Flavin adenine dinucleotide oxidized + Water -> Flavin adenine dinucleotide reduced + Ammonium + Pyruvate  (cytosol)
   Genes: ESTG_RS07215 or WP_001266908.1
   MetaNetX MNXR82105

4. N-Acetyl-L-Aspartate Amidohydrolase, EC 3.5.1.15
   N-acetyl-L-aspartate(2-) + Water -> Acetate + L-aspartate  (cytosol)
   Genes: ESTG_RS23925
   MetaNetX MNXR101806

5. Argininosuccinate Synthase, EC 6.3.4.5
   L-aspartate + ATP + L-citrulline -> AMP + N(omega)-(L-Arginino)succinate + proton + Diphosphate  (cytosol)
   Genes: 550682.3.2028_23.peg
   Rhea 10935; KEGG R01954; MetaNetX MNXR95949

6. Argininosuccinate Lyase, EC 4.3.2.1
   N(omega)-(L-Arginino)succinate <-> L-arginine + Fumarate  (cytosol)
   Genes: 550682.3.2853_26.peg or 550682.3.3759_25.peg
   Rhea 24023; KEGG R01086; MetaNetX MNXR95948

7. Asparagine Synthase (Glutamine-Hydrolysing), EC 6.3.5.4
   L-aspartate + ATP + L-glutamine + Water -> AMP + L-asparagine + L-glutamate + proton + Diphosphate  (cytosol)
   Genes: 550682.3.3196_11.peg
   Rhea 12231; KEGG R00578; MetaNetX MNXR96059

8. L Aspartate ammonia ligase ADP forming
   L-aspartate + ATP + Ammonium <-> ADP + L-asparagine + proton + hydrogenphosphate  (cytosol)
   Genes: ESTG_RS16500
   MetaNetX MNXR93660

9. L-Asparagine Amidohydrolase / Cyanoamino Acid Metabolism / Nitrogen Metabolism Ec:3.5.1.1 Ec:3.5.1.38
   L-asparagine + Water -> L-aspartate + Ammonium  (cytosol)
   Genes: 550682.3.1649_15.peg or 550682.3.233_16.peg
   MetaNetX MNXR81754

10. asparagine synthetase, EC 6.3.1.1
   L-aspartate + ATP + Ammonium -> AMP + L-asparagine + proton + Diphosphate  (cytosol)
   Genes: 550682.3.2635.peg
   MetaNetX MNXR81756

11. L-aspartase, EC 4.3.1.1
   L-aspartate -> Fumarate + Ammonium  (cytosol)
   Genes: WP_000069437.1 or ESTG_RS05855
   Rhea 16604; KEGG R00490; MetaNetX MNXR96099

12. Aspartate Transaminase, EC 2.6.1.1
   2-Oxoglutarate + L-aspartate <-> L-glutamate + Oxaloacetate  (cytosol)
   Genes: 550682.3.3453.peg or 550682.3.4282.peg or 550682.3.5093.peg
   Rhea 21827; KEGG R00355; MetaNetX MNXR96079

Subsystem: Alanine and aspartate metabolism